sedoheptulose bisphosphate bypass in an organism or community that the file does not name
Subsystem of MAGs_co_1366 (ParkinsonLab/ChickenGIT_modeling), a genome-scale metabolic model of an organism or community that the file does not name. It holds 4 reactions and 1 gene.

- D-fructose-1,6-bisphosphate ⇌ Glycerone-phosphate + Glyceraldehyde3-phosphate in the cytosol. D-fructose-1,6-bisphosphate D-glyceraldehyde-3-phosphate-lyase (glycerone-phosphate-forming) (EC 4.1.2.13, 4.1.2.7), encoded by MAGs_co_1366_fna70_5883_6929.
- Sedoheptulose 1,7-bisphosphate ⇌ Glycerone-phosphate + D-Erythrose4-phosphate in the cytosol. Sedoheptulose 1,7-bisphosphate D-glyceraldehyde-3-phosphate-lyase (EC 4.1.2.13, 4.1.2.7), encoded by MAGs_co_1366_fna70_5883_6929.
- D-fructose-1-phosphate ⇌ Glycerone-phosphate + D-Glyceraldehyde in the cytosol. D-Fructose 1-phosphate D-glyceraldehyde-3-phosphate-lyase (EC 4.1.2.13, 4.1.2.7), encoded by MAGs_co_1366_fna70_5883_6929.
- 1,6-di-O-phosphonato-beta-D-fructofuranose ⇌ Glycerone-phosphate + Glyceraldehyde3-phosphate in the cytosol. beta-D-fructose-1,6-bisphosphate D-glyceraldehyde-3-phosphate-lyase (glycerone-phosphate-forming) (EC 4.1.2.13, 4.1.2.7), encoded by MAGs_co_1366_fna70_5883_6929.